# De Novo Triacylglycerol Biosynthesis TG(i-21:0/i-20:0/a-15:0) (SMP0041476, PW042380)

Organism: Homo sapiens
Category: Metabolite Pathway / Metabolic

## Summary
A triglyceride (TG, triacylglycerol, TAG, or triacylglyceride) is an ester derived from glycerol and three fatty acids. Triglycerides are the main constituents of body fat in humans and other animals, as well as vegetable fat. They are also present in the blood to enable the bidirectional transference of adipose fat and blood glucose from the liver, and are a major component of human skin oils. (Wikipedia) De novo biosynthesis of triglycerides is also known as the phosphatidic acid pathway, and it is mainly associated with the liver and adipose tissue. All membrane-localized enzymes are coloured dark green in the image. First, dihydroxyacetone phosphate (or glycerone phosphate) from glycolysis is used by the cytosolic enzyme glycerol-3-phosphate dehydrogenase [NAD(+)] to synthesize sn-glycerol 3-phosphate. Second, the mitochondrial outer membrane enzyme glycerol-3-phosphate acyltransferase esterifies an acyl-group to the sn-1 position of sn-glycerol 3-phosphate to form 1-acyl-sn-glycerol 3-phosphate (lysophosphatidic acid or LPA). The next three steps are localized to the endoplasmic reticulum membrane. The enzyme 1-acyl-sn-glycerol-3-phosphate acyltransferase converts LPA into phosphatidic acid (1,2-diacyl-sn-glycerol 3-phosphate) by esterifying an acyl-group to the sn-2 position of the glycerol backbone. Next, magnesium-dependent phosphatidate phosphatase catalyzes the conversion of phosphatidic acid into diacylglycerol. Last, the enzyme diacylglycerol O-acyltransferase synthesizes triacylglycerol from diacylglycerol and a fatty acyl-CoA.

## Proteins
Glycerol-3-phosphate acyltransferase 1, mitochondrial (GPAM, Q9HCL2); Glycerol-3-phosphate dehydrogenase [NAD(+)], cytoplasmic (GPD1, P21695); 1-acyl-sn-glycerol-3-phosphate acyltransferase alpha (AGPAT1, Q99943); Diacylglycerol O-acyltransferase 1 (DGAT1, O75907); Phosphatidate phosphatase LPIN1 (LPIN1, Q14693)

## Metabolites
Anteisopentadecanoyl-CoA; Coenzyme A; DG(i-21:0/i-20:0/0:0); Dihydroxyacetone phosphate; Glycerol 3-phosphate; Hydrogen Ion; Isoeicosanoyl-CoA; Isoheneicosanoyl-CoA; LPA(i-21:0/0:0); NAD; NADH; PA(i-21:0/i-20:0); Phosphate; TG(i-21:0/i-20:0/a-15:0); Water

## Steps
1. NADH + Dihydroxyacetone phosphate + Hydrogen Ion => NAD + Glycerol 3-phosphate; catalysed by Glycerol-3-phosphate dehydrogenase [NAD(+)], cytoplasmic (GPD1)
2. Isoheneicosanoyl-CoA + Glycerol 3-phosphate => Coenzyme A + LPA(i-21:0/0:0); catalysed by Glycerol-3-phosphate acyltransferase 1, mitochondrial (GPAM)
3. LPA(i-21:0/0:0) + Isoeicosanoyl-CoA => Coenzyme A + PA(i-21:0/i-20:0); catalysed by 1-acyl-sn-glycerol-3-phosphate acyltransferase alpha (AGPAT1)
4. Water + PA(i-21:0/i-20:0) => DG(i-21:0/i-20:0/0:0) + Phosphate; catalysed by Phosphatidate phosphatase LPIN1 (LPIN1)
5. Anteisopentadecanoyl-CoA + DG(i-21:0/i-20:0/0:0) => Coenzyme A + TG(i-21:0/i-20:0/a-15:0); catalysed by Diacylglycerol O-acyltransferase 1 (DGAT1)

## Linked pathways
Glycolysis via Dihydroxyacetone phosphate

## References
PMID 18238778, PMID 21873652, PMID 16214399, PMID 8944226, PMID 24549054, PMID 7772607, PMID 14702039, PMID 17974005